Mada106 (Talon-Jost/SynCom): L-isoleucine biosynthesis IV
Organism: an organism or community that the file does not name
18 reactions and 8 genes.

reaction | equation | compartment | EC | gene rule | PMID
rxn00674_c0: Propanoate:CoA ligase (AMP-forming) | ATP + CoA + Propionate => PPi + H+ + AMP + Propionyl-CoA | cytosol | 6.2.1.17 | gnl_DSMZ_unitig_0_quiver_consensus_2694416_2696257 | -
rxn00806_c0: L-Leucine:2-oxoglutarate aminotransferase | 2-Oxoglutarate + L-Leucine <=> L-Glutamate + 4MOP | cytosol | 2.6.1.42 | gnl_DSMZ_unitig_0_quiver_consensus_936208_937305 | -
rxn00903_c0: L-Valine:2-oxoglutarate aminotransferase | 2-Oxoglutarate + L-Valine <=> L-Glutamate + 3-Methyl-2-oxobutanoate | cytosol | 2.6.1.42 | gnl_DSMZ_unitig_0_quiver_consensus_936208_937305 | -
rxn01575_c0: L-Isoleucine:2-oxoglutarate aminotransferase | 2-Oxoglutarate + L-Isoleucine <=> L-Glutamate + 3MOP | cytosol | 2.6.1.42 | gnl_DSMZ_unitig_0_quiver_consensus_936208_937305 | -
rxn00898_c0: 2,3-Dihydroxy-3-methylbutanoate hydro-lyase | 2,3-Dihydroxy-isovalerate => H2O + 3-Methyl-2-oxobutanoate | cytosol | 4.2.1.9 | gnl_DSMZ_unitig_0_quiver_consensus_1509573_1507798 or gnl_DSMZ_unitig_0_quiver_consensus_933000_934832 | -
rxn00986_c0: ATP:propanoate adenylyltransferase | ATP + Propionate => PPi + Propionyladenylate | cytosol | 6.2.1.17 | gnl_DSMZ_unitig_0_quiver_consensus_2694416_2696257 | -
rxn00675_c0: Propionyladenylate:CoA propionyltransferase | CoA + Propionyladenylate => H+ + AMP + Propionyl-CoA | cytosol | 6.2.1.17 | gnl_DSMZ_unitig_0_quiver_consensus_2694416_2696257 | -
rxn15467_c0: (R)-2,3-Dihydroxy-3-methylbutanoate hydro-lyase | (2R)-2,3-dihydroxy-3-methylbutanoate => H2O + 3-Methyl-2-oxobutanoate | cytosol | 4.2.1.9 | gnl_DSMZ_unitig_0_quiver_consensus_1509573_1507798 or gnl_DSMZ_unitig_0_quiver_consensus_933000_934832 | -
rxn00003_c0: pyruvate:pyruvate acetaldehydetransferase (decarboxylating) | H+ + 2 Pyruvate => CO2 + ALCTT | cytosol | 2.2.1.6, 4.1.3.18 | gnl_DSMZ_unitig_0_quiver_consensus_925404_927167 and gnl_DSMZ_unitig_0_quiver_consensus_927234_927710 | -
rxn02185_c0: 2-Acetolactate pyruvate-lyase (carboxylating) | ALCTT + TPP <=> Pyruvate + 2-Hydroxyethyl-ThPP | cytosol | 2.2.1.6, 4.1.3.18 | gnl_DSMZ_unitig_0_quiver_consensus_925404_927167 and gnl_DSMZ_unitig_0_quiver_consensus_927234_927710 | -
rxn00011_c0: pyruvate:thiamin diphosphate acetaldehydetransferase (decarboxylating) | H+ + Pyruvate + TPP => CO2 + 2-Hydroxyethyl-ThPP | cytosol | 1.2.4.1 | gnl_DSMZ_unitig_0_quiver_consensus_2817601_2816621 and gnl_DSMZ_unitig_0_quiver_consensus_925404_927167 and gnl_DSMZ_unitig_0_quiver_consensus_927234_927710 | -
rxn03194_c0: (S)-2-Aceto-2-hydroxybutanoate pyruvate-lyase (carboxylating) | 2-Hydroxyethyl-ThPP + 2-Oxobutyrate <=> TPP + 2-Aceto-2-hydroxybutanoate | cytosol | 2.2.1.6, 4.1.3.18 | gnl_DSMZ_unitig_0_quiver_consensus_925404_927167 and gnl_DSMZ_unitig_0_quiver_consensus_927234_927710 | -
rxn15491_c0: (S)-2-Acetolactate pyruvate-lyase (carboxylating) | TPP + (2S)-2-hydroxy-2-methyl-3-oxobutanoate <=> Pyruvate + 2-Hydroxyethyl-ThPP | cytosol | 2.2.1.6, 4.1.3.18 | gnl_DSMZ_unitig_0_quiver_consensus_925404_927167 and gnl_DSMZ_unitig_0_quiver_consensus_927234_927710 | -
rxn08043_c0: pyruvate:2-oxobutanoate acetaldehydetransferase (decarboxylating) | H+ + Pyruvate + 2-Oxobutyrate => CO2 + 2-Aceto-2-hydroxybutanoate | cytosol | 2.2.1.6, 4.1.3.18 | gnl_DSMZ_unitig_0_quiver_consensus_925404_927167 and gnl_DSMZ_unitig_0_quiver_consensus_927234_927710 | -
rxn08764_c0: ketol-acid reductoisomerase (2-Acetolactate) | H+ + NADPH + 2-Aceto-2-hydroxybutanoate <=> NADP + 2,3-Dihydroxy-3-methylvalerate | cytosol | 1.1.1.86, 1.1.1.89 | gnl_DSMZ_unitig_0_quiver_consensus_927825_928841 | -
rxn03437_c0: (R)-2,3-Dihydroxy-3-methylpentanoate hydro-lyase | 2,3-Dihydroxy-3-methylvalerate => H2O + 3MOP | cytosol | 4.2.1.9 | gnl_DSMZ_unitig_0_quiver_consensus_1509573_1507798 or gnl_DSMZ_unitig_0_quiver_consensus_933000_934832 | -
rxn09889_c0: dihydroxy-acid dehydratase (2,3-dihydroxy-3-methylpentanoate) | 2,3-Dihydroxy-3-methylvalerate => H2O + (R)-2-Oxo-3-methylpentanoate | cytosol | 4.2.1.9 | gnl_DSMZ_unitig_0_quiver_consensus_1509573_1507798 or gnl_DSMZ_unitig_0_quiver_consensus_933000_934832 | -
rxn15021_c0: pyruvate:pyruvate acetaldehydetransferase (decarboxylating) | H+ + 2 Pyruvate => CO2 + (2S)-2-hydroxy-2-methyl-3-oxobutanoate | cytosol | 2.2.1.6, 4.1.3.18 | gnl_DSMZ_unitig_0_quiver_consensus_925404_927167 and gnl_DSMZ_unitig_0_quiver_consensus_927234_927710 | -

Genes: gnl_DSMZ_unitig_0_quiver_consensus_925404_927167, gnl_DSMZ_unitig_0_quiver_consensus_927234_927710, gnl_DSMZ_unitig_0_quiver_consensus_2817601_2816621, gnl_DSMZ_unitig_0_quiver_consensus_2694416_2696257, gnl_DSMZ_unitig_0_quiver_consensus_936208_937305, gnl_DSMZ_unitig_0_quiver_consensus_1509573_1507798, gnl_DSMZ_unitig_0_quiver_consensus_933000_934832, gnl_DSMZ_unitig_0_quiver_consensus_927825_928841